Metabolic pathways - Cebus imitator (Panamanian white-faced capuchin) (part 4 of 15)
KEGG pathway cimi01100
Organism: Cebus imitator (Panamanian white-faced capuchin) (Eukaryotes > Animals > Mammals > Primates)
Projected from a reference pathway through KEGG orthologs, so not all of it need apply to this organism.

Ubiquinone biosynthesis, eukaryotes, 4-hydroxybenzoate + polyprenyl-PP => ubiquinone (module M00128, complete in this genome)
Step 3: 3,4-Dihydroxy-5-polyprenylbenzoate <=> 3-Methoxy-4-hydroxy-5-polyprenylbenzoate. 3,4-Dihydroxy-5-polyprenylbenzoate + S-Adenosyl-L-methionine <=> 3-Methoxy-4-hydroxy-5-polyprenylbenzoate + S-Adenosyl-L-homocysteine (R08771, EC 2.1.1.114). Catalysed by polyprenyldihydroxybenzoate methyltransferase / 3-demethylubiquinol 3-O-methyltransferase: COQ3 (108288693).
Step 4: 3-Methoxy-4-hydroxy-5-polyprenylbenzoate <=> 2-Polyprenyl-6-methoxyphenol. 3-Methoxy-4-hydroxy-5-polyprenylbenzoate <=> 2-Polyprenyl-6-methoxyphenol + CO2 (R08772, EC 4.1.1.130). Catalysed by 4-hydroxy-3-methoxy-5-polyprenylbenzoate decarboxylase: COQ4 (108318167).
Step 5: 2-Polyprenyl-6-methoxyphenol <=> 2-Methoxy-6-all-trans-polyprenyl-1,4-benzoquinol. 2-Polyprenyl-6-methoxyphenol + 2 Reduced [2Fe-2S] ferredoxin + Oxygen + 2 H+ <=> 2-Methoxy-6-all-trans-polyprenyl-1,4-benzoquinol + 2 Oxidized [2Fe-2S] ferredoxin + H2O (R13426, EC 1.14.15.46). Catalysed by 4-hydroxy-3-polyprenylbenzoate 5-hydroxylase / 2-methoxy-6-polyprenylphenol 4-hydroxylase: COQ6.
Step 6: 2-Methoxy-6-all-trans-polyprenyl-1,4-benzoquinol <=> 5-Methoxy-2-methyl-3-(all-trans-polyprenyl)benzene-1,4-diol. S-Adenosyl-L-methionine + 2-Methoxy-6-all-trans-polyprenyl-1,4-benzoquinol <=> S-Adenosyl-L-homocysteine + 5-Methoxy-2-methyl-3-(all-trans-polyprenyl)benzene-1,4-diol (R09737, EC 2.1.1.201). Catalysed by 2-methoxy-6-polyprenyl-1,4-benzoquinol methylase: COQ5 (108290431).
Step 7: 5-Methoxy-2-methyl-3-(all-trans-polyprenyl)benzene-1,4-diol => 2-Polyprenyl-3-methyl-6-methoxy-1,4-benzoquinone. Reaction R13456. No gene is listed for this step.
Step 8: 2-Polyprenyl-3-methyl-6-methoxy-1,4-benzoquinone <=> 2-Polyprenyl-3-methyl-5-hydroxy-6-methoxy-1,4-benzoquinone. 2-Polyprenyl-3-methyl-6-methoxy-1,4-benzoquinone + NADH + Oxygen <=> 2-Polyprenyl-3-methyl-5-hydroxy-6-methoxy-1,4-benzoquinone + NAD+ + H2O (R13408, EC 1.14.13.253). Catalysed by 3-demethoxyubiquinone 3-hydroxylase (NADH): COQ7 (108308457).
Step 9: 2-Polyprenyl-3-methyl-5-hydroxy-6-methoxy-1,4-benzoquinone <=> Ubiquinone. 2-Polyprenyl-3-methyl-5-hydroxy-6-methoxy-1,4-benzoquinone + S-Adenosyl-L-methionine <=> Ubiquinone + S-Adenosyl-L-homocysteine (R08781, EC 2.1.1.64). Catalysed by polyprenyldihydroxybenzoate methyltransferase / 3-demethylubiquinol 3-O-methyltransferase: COQ3.

Tryptophan metabolism, tryptophan => kynurenine => 2-aminomuconate (module M00038, complete in this genome)
Step 1: L-Tryptophan <=> L-Formylkynurenine. Reaction R00678 (TDO2, IDO1, IDO2), as in step 1 of module M00912.
Step 2: L-Formylkynurenine <=> L-Kynurenine. Reaction R01959 (AFMID), as in step 2 of module M00912.
Step 3: L-Kynurenine <=> 3-Hydroxy-L-kynurenine. Reaction R01960 (KMO), as in step 3 of module M00912.
Step 4: 3-Hydroxy-L-kynurenine <=> 3-Hydroxyanthranilate. Reaction R02668 (KYNU), as in step 4 of module M00912.
Step 5: 3-Hydroxyanthranilate <=> 2-Amino-3-carboxymuconate semialdehyde. Reaction R02665 (HAAO), as in step 5 of module M00912.
Step 6: 2-Amino-3-carboxymuconate semialdehyde <=> 2-Aminomuconate semialdehyde. 2-Amino-3-carboxymuconate semialdehyde <=> 2-Aminomuconate semialdehyde + CO2 (R04323, EC 4.1.1.45). Catalysed by aminocarboxymuconate-semialdehyde decarboxylase: ACMSD (108309646).
Step 7: 2-Aminomuconate semialdehyde <=> 2-Aminomuconate. 2-Aminomuconate semialdehyde + NAD+ + H2O <=> 2-Aminomuconate + H+ + NADH (R03889, EC 1.2.1.32). Catalysed by aminomuconate-semialdehyde dehydrogenase: ALDH8A1 (108292765).

C5 isoprenoid biosynthesis, mevalonate pathway (module M00095, complete in this genome)
Step 1: Acetyl-CoA <=> Acetoacetyl-CoA. Reaction R00238 (ACAT2, ACAT1, ACAA2, HADHB, ACAA1), as in step 28 of module M00087.
Step 2: Acetoacetyl-CoA + Acetyl-CoA <=> (S)-3-Hydroxy-3-methylglutaryl-CoA. (S)-3-Hydroxy-3-methylglutaryl-CoA + CoA <=> Acetyl-CoA + H2O + Acetoacetyl-CoA (R01978, EC 2.3.3.10). Catalysed by hydroxymethylglutaryl-CoA synthase: HMGCS2 (108297126), HMGCS1 (108307724).
Step 3: (S)-3-Hydroxy-3-methylglutaryl-CoA <=> (R)-Mevalonate. (R)-Mevalonate + CoA + 2 NADP+ <=> (S)-3-Hydroxy-3-methylglutaryl-CoA + 2 NADPH + 2 H+ (R02082, EC 1.1.1.34). Catalysed by hydroxymethylglutaryl-CoA reductase (NADPH): HMGCR (108303725).
Step 4: (R)-Mevalonate <=> (R)-5-Phosphomevalonate. ATP + (R)-Mevalonate <=> ADP + (R)-5-Phosphomevalonate (R02245, EC 2.7.1.36). Catalysed by mevalonate kinase: MVK (108313323).
Step 5: (R)-5-Phosphomevalonate <=> (R)-5-Diphosphomevalonate. ATP + (R)-5-Phosphomevalonate <=> ADP + (R)-5-Diphosphomevalonate (R03245, EC 2.7.4.2). Catalysed by phosphomevalonate kinase: PMVK (108292460).
Step 6: (R)-5-Diphosphomevalonate <=> Isopentenyl diphosphate. ATP + (R)-5-Diphosphomevalonate <=> ADP + Orthophosphate + Isopentenyl diphosphate + CO2 (R01121, EC 4.1.1.33). Catalysed by diphosphomevalonate decarboxylase: MVD (108314701).
Step 7: Isopentenyl diphosphate <=> Dimethylallyl diphosphate (R01123, EC 5.3.3.2). Catalysed by isopentenyl-diphosphate Delta-isomerase: IDI1 (108292915).

Steroid hormone biosynthesis, cholesterol => pregnenolone => progesterone (module M00107, complete in this genome)
Step 1: Cholesterol <=> 20alpha-Hydroxycholesterol. Cholesterol + Oxygen + 2 H+ + 2 Reduced adrenal ferredoxin <=> 20alpha-Hydroxycholesterol + H2O + 2 Oxidized adrenal ferredoxin (R01454, EC 1.14.15.6). Catalysed by cholesterol monooxygenase (side-chain-cleaving): CYP11A1 (108317488).
Step 2: 20alpha-Hydroxycholesterol <=> 20alpha,22beta-Dihydroxycholesterol. 20alpha-Hydroxycholesterol + Oxygen + 2 Reduced adrenal ferredoxin + 2 H+ <=> 20alpha,22beta-Dihydroxycholesterol + H2O + 2 Oxidized adrenal ferredoxin (R04854, EC 1.14.15.6). Catalysed by cholesterol monooxygenase (side-chain-cleaving): CYP11A1.
Step 3: From the substrate of step 1: Cholesterol <=> 22(R)-Hydroxycholesterol. Cholesterol + Oxygen + 2 Reduced adrenal ferredoxin + 2 H+ <=> 22(R)-Hydroxycholesterol + H2O + 2 Oxidized adrenal ferredoxin (R02723, EC 1.14.15.6). Catalysed by cholesterol monooxygenase (side-chain-cleaving): CYP11A1.
Step 4: 22(R)-Hydroxycholesterol <=> 20alpha,22beta-Dihydroxycholesterol. 22(R)-Hydroxycholesterol + Oxygen + 2 Reduced adrenal ferredoxin + 2 H+ <=> 20alpha,22beta-Dihydroxycholesterol + H2O + 2 Oxidized adrenal ferredoxin (R04855, EC 1.14.15.6). Catalysed by cholesterol monooxygenase (side-chain-cleaving): CYP11A1.
Step 5: 20alpha,22beta-Dihydroxycholesterol <=> Pregnenolone. 20alpha,22beta-Dihydroxycholesterol + Oxygen + 2 Reduced adrenal ferredoxin + 2 H+ <=> 4-Methylpentanal + Pregnenolone + 2 H2O + 2 Oxidized adrenal ferredoxin (R03933, EC 1.14.15.6). Catalysed by cholesterol monooxygenase (side-chain-cleaving): CYP11A1.
Step 6: Pregnenolone <=> Progesterone. Pregnenolone + NAD+ <=> Progesterone + NADH + H+ (R02216, EC 1.1.1.145, 5.3.3.1). Catalysed by 3beta-hydroxy-Delta5-steroid dehydrogenase / steroid Delta-isomerase: 108297130, 108301104.

C19/C18-Steroid hormone biosynthesis, pregnenolone => androstenedione => estrone (module M00110, complete in this genome)
Step 1: Pregnenolone <=> 17alpha-Hydroxypregnenolone. Reaction R03783 (CYP17A1), as in step 1 of module M00977.
Step 2: 17alpha-Hydroxypregnenolone <=> Dehydroepiandrosterone. 17alpha-Hydroxypregnenolone + [Reduced NADPH---hemoprotein reductase] + Oxygen <=> Dehydroepiandrosterone + Acetate + [Oxidized NADPH---hemoprotein reductase] + H2O (R08517, EC 1.14.14.32). Catalysed by steroid 17alpha-monooxygenase / 17alpha-hydroxyprogesterone deacetylase: CYP17A1.
Step 3: Dehydroepiandrosterone <=> Androstenedione. Dehydroepiandrosterone + NAD+ <=> Androstenedione + NADH + H+ (R01837, EC 1.1.1.145, 5.3.3.1). Catalysed by 3beta-hydroxy-Delta5-steroid dehydrogenase / steroid Delta-isomerase: 108297130, 108301104.
Step 4: Androstenedione <=> 19-Hydroxyandrost-4-ene-3,17-dione. Androstenedione + [Reduced NADPH---hemoprotein reductase] + Oxygen <=> 19-Hydroxyandrost-4-ene-3,17-dione + [Oxidized NADPH---hemoprotein reductase] + H2O (R01840, EC 1.14.14.14). Catalysed by aromatase: CYP19A1 (108286664).
Step 5: 19-Hydroxyandrost-4-ene-3,17-dione <=> 19-Oxoandrost-4-ene-3,17-dione. 19-Hydroxyandrost-4-ene-3,17-dione + [Reduced NADPH---hemoprotein reductase] + Oxygen <=> 19-Oxoandrost-4-ene-3,17-dione + [Oxidized NADPH---hemoprotein reductase] + 2 H2O (R04759, EC 1.14.14.14). Catalysed by aromatase: CYP19A1.
Step 6: 19-Oxoandrost-4-ene-3,17-dione <=> Estrone. 19-Oxoandrost-4-ene-3,17-dione + Oxygen + [Reduced NADPH---hemoprotein reductase] <=> Estrone + Formate + [Oxidized NADPH---hemoprotein reductase] + H2O (R02351, EC 1.14.14.14). Catalysed by aromatase: CYP19A1.

Pyrimidine degradation, uracil => beta-alanine, thymine => 3-aminoisobutanoate (module M00046, complete in this genome)
Step 1: Uracil <=> 5,6-Dihydrouracil. 5,6-Dihydrouracil + NADP+ <=> Uracil + NADPH + H+ (R00978, EC 1.3.1.2). Catalysed by dihydropyrimidine dehydrogenase (NADP+): DPYD (108286187).
Step 2: 5,6-Dihydrouracil <=> 3-Ureidopropionate. 5,6-Dihydrouracil + H2O <=> 3-Ureidopropionate (R02269, EC 3.5.2.2). Catalysed by dihydropyrimidinase: DPYS (108304680).
Step 3: 3-Ureidopropionate <=> beta-Alanine. 3-Ureidopropionate + H2O <=> beta-Alanine + CO2 + Ammonia (R00905, EC 3.5.1.6). Catalysed by beta-ureidopropionase: UPB1 (108282267).
Step 4: New starting compound: Thymine <=> (R)-5,6-Dihydrothymine. (R)-5,6-Dihydrothymine + NADP+ <=> Thymine + NADPH + H+ (R01415, EC 1.3.1.2). Catalysed by dihydropyrimidine dehydrogenase (NADP+): DPYD.
Step 5: (R)-5,6-Dihydrothymine <=> (R)-3-Ureidoisobutyrate. (R)-5,6-Dihydrothymine + H2O <=> (R)-3-Ureidoisobutyrate (R03055, EC 3.5.2.2). Catalysed by dihydropyrimidinase: DPYS.
Step 6: (R)-3-Ureidoisobutyrate <=> (R)-3-Amino-2-methylpropanoate. (R)-3-Ureidoisobutyrate + H2O <=> (R)-3-Amino-2-methylpropanoate + CO2 + Ammonia (R04666, EC 3.5.1.6). Catalysed by beta-ureidopropionase: UPB1.

O-glycan biosynthesis, mucin type core (module M00056, complete in this genome)
Step 1: [Protein]-L-serine + UDP-N-acetyl-D-galactosamine <=> Tn antigen. UDP-N-acetyl-D-galactosamine + [Protein]-L-serine <=> UDP + Tn antigen (R05907, EC 2.4.1.41). Catalysed by polypeptide N-acetylgalactosaminyltransferase: 108281353, GALNTL6 (108282528), GALNT7 (108282530), 108284358, GALNT14 (108284960), 108290010, GALNT1 (108291196), 108292182, GALNT9 (108292634), 108297313, 108297329, GALNT15 (108299915), GALNT13 (108300421), GALNT18 (108302224), GALNT2 (108302777), GALNT12 (108303882), GALNT10 (108312567), GALNT17 (108314424), GALNT6 (108316136), GALNT5 (108317033), GALNT3 (108317663).
Step 2: Tn antigen <=> Thomsen-Friedenreich antigen. UDP-D-galactose + Tn antigen <=> UDP + Thomsen-Friedenreich antigen (R05908, EC 2.4.1.122). Catalysed by glycoprotein-N-acetylgalactosamine 3-beta-galactosyltransferase: C1GALT1 (108301869); C1GALT1-specific chaperone 1: C1GALT1C1 (108294449), C1GALT1C1L (108315498).
Step 3: Thomsen-Friedenreich antigen <=> (Gal)1 (GalNAc)1 (GlcNAc)1 (Ser/Thr)1. UDP-N-acetyl-D-glucosamine + Thomsen-Friedenreich antigen <=> UDP + G00025 (R05912, EC 2.4.1.102). Catalysed by beta-1,3-galactosyl-O-glycosyl-glycoprotein beta-1,6-N-acetylglucosaminyltransferase: GCNT1 (108314348); N-acetylglucosaminyltransferase 3, mucin type: GCNT3 (108306832); beta-1,6-N-acetylglucosaminyltransferase 4: GCNT4 (108303721).
Step 4: From the product of step 1: Tn antigen <=> (GalNAc)1 (GlcNAc)1 (Ser/Thr)1. UDP-N-acetyl-D-glucosamine + Tn antigen <=> UDP + G00028 (R05909, EC 2.4.1.147). Catalysed by acetylgalactosaminyl-O-glycosyl-glycoprotein beta-1,3-N-acetylglucosaminyltransferase: B3GNT6 (108307621).
Step 5: (GalNAc)1 (GlcNAc)1 (Ser/Thr)1 <=> (GalNAc)1 (GlcNAc)2 (Ser/Thr)1. UDP-N-acetyl-D-glucosamine + G00028 <=> UDP + G00029 (R05915, EC 2.4.1.148). Catalysed by N-acetylglucosaminyltransferase 3, mucin type: GCNT3.
Step 6: From the product of step 1: Tn antigen <=> (GalNAc)1 (GlcNAc)1 (Ser/Thr)1. UDP-N-acetyl-D-glucosamine + Tn antigen <=> UDP + G00031 (R05910, EC 2.4.1.102). Catalysed by beta-1,3-galactosyl-O-glycosyl-glycoprotein beta-1,6-N-acetylglucosaminyltransferase: GCNT1.

Tyrosine degradation, tyrosine => homogentisate (module M00044, complete in this genome)
Step 1: L-Tyrosine <=> 3-(4-Hydroxyphenyl)pyruvate. L-Tyrosine + 2-Oxoglutarate <=> 3-(4-Hydroxyphenyl)pyruvate + L-Glutamate (R00734, EC 2.6.1.1, 2.6.1.5). Catalysed by tyrosine aminotransferase: TAT; aspartate aminotransferase, cytoplasmic: GOT1 (108306276), GOT1L1 (108309875); aspartate aminotransferase, mitochondrial: GOT2 (108285398). Alternatively: L-Tyrosine + H2O + Oxygen <=> 3-(4-Hydroxyphenyl)pyruvate + Ammonia + Hydrogen peroxide (R00729, EC 1.4.3.2). Catalysed by L-amino-acid oxidase: IL4I1 (108292015).
Step 2: 3-(4-Hydroxyphenyl)pyruvate <=> Homogentisate. 3-(4-Hydroxyphenyl)pyruvate + Oxygen <=> Homogentisate + CO2 (R02521, EC 1.13.11.27). Catalysed by 4-hydroxyphenylpyruvate dioxygenase: HPD (108315145).
Step 3: Homogentisate <=> 4-Maleylacetoacetate. Homogentisate + Oxygen <=> 4-Maleylacetoacetate (R02519, EC 1.13.11.5). Catalysed by homogentisate 1,2-dioxygenase: HGD (108292548).
Step 4: 4-Maleylacetoacetate <=> 4-Fumarylacetoacetate (R03181, EC 5.2.1.2). Catalysed by maleylacetoacetate isomerase: GSTZ1 (108304407).
Step 5: 4-Fumarylacetoacetate <=> Acetoacetate + Fumarate. Acetoacetate + Fumarate <=> 4-Fumarylacetoacetate + H2O (R01364, EC 3.7.1.2). Catalysed by fumarylacetoacetase: FAH (108289676).

Tetrahydrobiopterin biosynthesis, GTP => BH4 (module M00842, complete in this genome)
Step 1: GTP <=> Formamidopyrimidine nucleoside triphosphate. GTP + H2O <=> Formamidopyrimidine nucleoside triphosphate (R00428, EC 3.5.4.16). Catalysed by GTP cyclohydrolase IA: GCH1 (108289632).
Step 2: Formamidopyrimidine nucleoside triphosphate <=> 2,5-Diaminopyrimidine nucleoside triphosphate. Formamidopyrimidine nucleoside triphosphate + H2O <=> 2,5-Diaminopyrimidine nucleoside triphosphate + Formate (R05046, EC 3.5.4.16). Catalysed by GTP cyclohydrolase IA: GCH1.
Step 3: 2,5-Diaminopyrimidine nucleoside triphosphate <=> 2,5-Diamino-6-(5'-triphosphoryl-3',4'-trihydroxy-2'-oxopentyl)-amino-4-oxopyrimidine (R05048, EC 3.5.4.16). Catalysed by GTP cyclohydrolase IA: GCH1.
Step 4: 2,5-Diamino-6-(5'-triphosphoryl-3',4'-trihydroxy-2'-oxopentyl)-amino-4-oxopyrimidine <=> 7,8-Dihydroneopterin 3'-triphosphate. 7,8-Dihydroneopterin 3'-triphosphate + H2O <=> 2,5-Diamino-6-(5'-triphosphoryl-3',4'-trihydroxy-2'-oxopentyl)-amino-4-oxopyrimidine (R04639, EC 3.5.4.16). Catalysed by GTP cyclohydrolase IA: GCH1.
Step 5: 7,8-Dihydroneopterin 3'-triphosphate <=> 6-Pyruvoyltetrahydropterin. 7,8-Dihydroneopterin 3'-triphosphate <=> 6-Pyruvoyltetrahydropterin + Triphosphate (R04286, EC 4.2.3.12). Catalysed by 6-pyruvoyltetrahydropterin/6-carboxytetrahydropterin synthase: PTS (108300509).
Step 6: 6-Pyruvoyltetrahydropterin <=> Tetrahydrobiopterin. Tetrahydrobiopterin + 2 NADP+ <=> 6-Pyruvoyltetrahydropterin + 2 NADPH + 2 H+ (R08208, EC 1.1.1.153). Catalysed by sepiapterin reductase: SPR (108299611).

Pyrimidine deoxyribonucleotide biosynthesis, UDP => dTTP (module M00938, complete in this genome)
Step 1: UDP <=> dUDP. Reaction R02018 (RRM1, RRM2, RRM2B), as in step 7 of module M00053.
Step 2: dUDP <=> dUTP. Reaction R02331 (108283302, 108284181, NME4, NME3, NME6, NME7, 108311244, 108312324), as in step 8 of module M00053.
Step 3: dUTP <=> dUMP. dUTP + H2O <=> dUMP + Diphosphate (R02100, EC 3.6.1.23). Catalysed by dUTP diphosphatase: DUT (108315633).
Step 4: dUMP <=> dTMP. dUMP + 5,10-Methylenetetrahydrofolate <=> Dihydrofolate + dTMP (R02101, EC 2.1.1.45). Catalysed by thymidylate synthase: TYMS (108283023).
Step 5: dTMP <=> dTDP. ATP + dTMP <=> ADP + dTDP (R02094, EC 2.7.4.9). Catalysed by dTMP kinase: DTYMK (108290775).
Step 6: dTDP <=> dTTP. ATP + dTDP <=> ADP + dTTP (R02093, EC 2.7.4.6). Catalysed by nucleoside-diphosphate kinase: 108283302, 108284181, NME4, NME3, NME6, NME7, 108311244, 108312324.

C19-Steroid hormone biosynthesis, pregnenolone => testosterone => dihydrotestosterone (module M00976, complete in this genome)
Step 1: Pregnenolone <=> 17alpha-Hydroxypregnenolone. Reaction R03783 (CYP17A1), as in step 1 of module M00977.
Step 2: 17alpha-Hydroxypregnenolone <=> Dehydroepiandrosterone. Reaction R08517 (CYP17A1), as in step 2 of module M00110.
Step 3: Dehydroepiandrosterone <=> Androstenedione. Reaction R01837 (108297130, 108301104), as in step 3 of module M00110.
Step 4: Androstenedione <=> Testosterone. Testosterone + NAD+ <=> Androstenedione + NADH + H+ (R01836, EC 1.1.1.239, 1.1.1.51). Catalysed by aldo-keto reductase family 1 member C3: 108285106, 108292323, 108292357; 17beta-estradiol 17-dehydrogenase / 3alpha(17beta)-hydroxysteroid dehydrogenase (NAD+): HSD17B2 (108313464); 17beta-estradiol 17-dehydrogenase / all-trans-retinol dehydrogenase (NAD+) / 3alpha(17beta)-hydroxysteroid dehydrogenase (NAD+): HSD17B6; 17beta-estradiol 17-dehydrogenase / 3alpha(17beta)-hydroxysteroid dehydrogenase (NAD+) / 3-oxoacyl-[acyl-carrier protein] reductase alpha subunit: HSD17B8 (108300062). Alternatively: Testosterone + NADP+ <=> Androstenedione + NADPH + H+ (R01838, EC 1.1.1.51, 1.1.1.64). Catalysed by aldo-keto reductase family 1 member C3: 108285106, 108292323, 108292357; testosterone 17beta-dehydrogenase (NADP+): HSD17B3.
Step 5: Testosterone <=> Dihydrotestosterone. Dihydrotestosterone + NADP+ <=> Testosterone + NADPH + H+ (R02497, EC 1.3.1.22). Catalysed by 3-oxo-5-alpha-steroid 4-dehydrogenase 1: SRD5A1; 3-oxo-5-alpha-steroid 4-dehydrogenase 2: SRD5A2 (108284956); 3-oxo-5-alpha-steroid 4-dehydrogenase 3 / polyprenol reductase: SRD5A3 (108312355).

C21-Steroid hormone biosynthesis, progesterone => cortisol/cortisone (module M00109, complete in this genome)
Step 1: Progesterone <=> 17alpha-Hydroxyprogesterone. Progesterone + [Reduced NADPH---hemoprotein reductase] + Oxygen <=> 17alpha-Hydroxyprogesterone + [Oxidized NADPH---hemoprotein reductase] + H2O (R02211, EC 1.14.14.19). Catalysed by steroid 17alpha-monooxygenase / 17alpha-hydroxyprogesterone deacetylase: CYP17A1.
Step 2: 17alpha-Hydroxyprogesterone <=> 11-Deoxycortisol. 17alpha-Hydroxyprogesterone + [Reduced NADPH---hemoprotein reductase] + Oxygen <=> 11-Deoxycortisol + [Oxidized NADPH---hemoprotein reductase] + H2O (R03326, EC 1.14.14.16). Catalysed by steroid 21-monooxygenase: CYP21A2 (108299804).
Step 3: 11-Deoxycortisol <=> Cortisol. 11-Deoxycortisol + 2 Reduced ferredoxin + Oxygen + 2 H+ <=> Cortisol + 2 Oxidized ferredoxin + H2O (R02843, EC 1.14.15.4). Catalysed by steroid 11beta-monooxygenase: CYP11B1 (108291253); steroid 11beta-monooxygenase / corticosterone 18-monooxygenase: CYP11B2 (108291254).
Step 4: Cortisol <=> Cortisone. Cortisol + NAD+ <=> Cortisone + NADH + H+ (R02834, EC 1.1.1.-). Catalysed by corticosteroid 11-beta-dehydrogenase isozyme 2: HSD11B2 (108311747). Alternatively: Cortisol + NADP+ <=> Cortisone + NADPH + H+ (R02836, EC 1.1.1.146). Catalysed by corticosteroid 11-beta-dehydrogenase isozyme 1: HSD11B1 (108302120), HSD11B1L (108304254).

Urea cycle (module M00029, complete in this genome)
Step 1: Ammonia <=> Carbamoyl phosphate. 2 ATP + Ammonia + CO2 + H2O <=> 2 ADP + Orthophosphate + Carbamoyl phosphate (R00149, EC 6.3.4.16). Catalysed by carbamoyl-phosphate synthase (ammonia): CPS1 (108316738).
Step 2: Carbamoyl phosphate + L-Ornithine <=> L-Citrulline. Carbamoyl phosphate + L-Ornithine <=> Orthophosphate + L-Citrulline (R01398, EC 2.1.3.3). Catalysed by ornithine carbamoyltransferase: OTC (108288158).
Step 3: L-Citrulline + L-Aspartate <=> N-(L-Arginino)succinate. ATP + L-Citrulline + L-Aspartate <=> AMP + Diphosphate + N-(L-Arginino)succinate (R01954, EC 6.3.4.5). Catalysed by argininosuccinate synthase: ASS1 (108283000), 108307767.
Step 4: N-(L-Arginino)succinate <=> L-Arginine + Fumarate. N-(L-Arginino)succinate <=> Fumarate + L-Arginine (R01086, EC 4.3.2.1). Catalysed by argininosuccinate lyase: ASL (108290014).
Step 5: L-Arginine <=> L-Ornithine + Urea. L-Arginine + H2O <=> L-Ornithine + Urea (R00551, EC 3.5.3.1). Catalysed by arginase: ARG2 (108284194), ARG1 (108307801).

Guanine ribonucleotide biosynthesis, IMP => GDP,GTP (module M00050, complete in this genome)
Step 1: IMP <=> Xanthosine 5'-phosphate. IMP + NAD+ + H2O <=> Xanthosine 5'-phosphate + NADH + H+ (R01130, EC 1.1.1.205). Catalysed by IMP dehydrogenase: IMPDH2 (108289036), IMPDH1 (108318460).
Step 2: Xanthosine 5'-phosphate <=> GMP. ATP + Xanthosine 5'-phosphate + Ammonia <=> AMP + Diphosphate + GMP (R01230, EC 6.3.5.2). Catalysed by GMP synthase (glutamine-hydrolysing): GMPS (108300224). Alternatively: ATP + Xanthosine 5'-phosphate + L-Glutamine + H2O <=> AMP + Diphosphate + GMP + L-Glutamate (R01231, EC 6.3.5.2). Catalysed by GMP synthase (glutamine-hydrolysing): GMPS.
Step 3: GMP <=> GDP. ATP + GMP <=> ADP + GDP (R00332, EC 2.7.4.8). Catalysed by guanylate kinase: GUK1 (108306900).
Step 4: GDP <=> GTP. ATP + GDP <=> ADP + GTP (R00330, EC 2.7.4.6). Catalysed by nucleoside-diphosphate kinase: 108283302, 108284181, NME4, NME3, NME6, NME7, 108311244, 108312324.

Pyrimidine ribonucleotide biosynthesis, UMP => UDP/UTP,CDP/CTP (module M00052, complete in this genome)
Step 1: UMP <=> UDP. ATP + UMP <=> ADP + UDP (R00158, EC 2.7.4.14). Catalysed by UMP-CMP kinase: CMPK1 (108290301); UMP-CMP kinase 2, mitochondrial: CMPK2 (108313568).
Step 2: UDP <=> UTP. ATP + UDP <=> ADP + UTP (R00156, EC 2.7.4.6). Catalysed by nucleoside-diphosphate kinase: 108283302, 108284181, NME4, NME3, NME6, NME7, 108311244, 108312324.
Step 3: UTP <=> CTP. ATP + UTP + Ammonia <=> ADP + Orthophosphate + CTP (R00571, EC 6.3.4.2). Catalysed by CTP synthase: 108296618, CTPS1 (108313406). Alternatively: ATP + UTP + L-Glutamine + H2O <=> ADP + Orthophosphate + CTP + L-Glutamate (R00573, EC 6.3.4.2). Catalysed by CTP synthase: 108296618, CTPS1.
Step 4: CTP <=> CDP. ATP + CDP <=> ADP + CTP (R00570, EC 2.7.4.6). Catalysed by nucleoside-diphosphate kinase: 108283302, 108284181, NME4, NME3, NME6, NME7, 108311244, 108312324.

C1-unit interconversion, eukaryotes (module M00141, complete in this genome)
Step 1: Tetrahydrofolate <=> 5,10-Methylenetetrahydrofolate. 5,10-Methylenetetrahydrofolate + Glycine + H2O <=> Tetrahydrofolate + L-Serine (R00945, EC 2.1.2.1). Catalysed by glycine hydroxymethyltransferase: SHMT1 (108293473), SHMT2 (108309717).
Step 2: 5,10-Methylenetetrahydrofolate <=> 5,10-Methenyltetrahydrofolate. 5,10-Methylenetetrahydrofolate + NADP+ <=> 5,10-Methenyltetrahydrofolate + NADPH (R01220, EC 1.5.1.5). Catalysed by methylenetetrahydrofolate dehydrogenase (NADP+) / methenyltetrahydrofolate cyclohydrolase / formyltetrahydrofolate synthetase: MTHFD1 (108308242). Alternatively: 5,10-Methylenetetrahydrofolate + NAD+ <=> 5,10-Methenyltetrahydrofolate + NADH (R01218, EC 1.5.1.15). Catalysed by methylenetetrahydrofolate dehydrogenase(NAD+) / 5,10-methenyltetrahydrofolate cyclohydrolase: MTHFD2 (108289300), MTHFD2L (108292192).
Step 3: 5,10-Methenyltetrahydrofolate <=> 10-Formyltetrahydrofolate. 5,10-Methenyltetrahydrofolate + H2O <=> 10-Formyltetrahydrofolate + H+ (R01655, EC 3.5.4.9). Catalysed by methylenetetrahydrofolate dehydrogenase (NADP+) / methenyltetrahydrofolate cyclohydrolase / formyltetrahydrofolate synthetase: MTHFD1; methylenetetrahydrofolate dehydrogenase(NAD+) / 5,10-methenyltetrahydrofolate cyclohydrolase: MTHFD2, MTHFD2L.
Step 4: 10-Formyltetrahydrofolate <=> Tetrahydrofolate. Tetrahydrofolate + Formate + ATP <=> ADP + Orthophosphate + 10-Formyltetrahydrofolate (R00943, EC 6.3.4.3). Catalysed by methylenetetrahydrofolate dehydrogenase (NADP+) / methenyltetrahydrofolate cyclohydrolase / formyltetrahydrofolate synthetase: MTHFD1; monofunctional C1-tetrahydrofolate synthase, mitochondrial: MTHFD1L (108311655).

Catecholamine biosynthesis, tyrosine => dopamine => noradrenaline => adrenaline (module M00042, complete in this genome)
Step 1: L-Tyrosine <=> 3,4-Dihydroxy-L-phenylalanine. L-Tyrosine + Oxygen <=> 3,4-Dihydroxy-L-phenylalanine + H2O (R00731, EC 1.14.18.1). Catalysed by tyrosinase: 108296777. Alternatively: Tetrahydrobiopterin + L-Tyrosine + Oxygen <=> 3,4-Dihydroxy-L-phenylalanine + Dihydrobiopterin + H2O (R01815, EC 1.14.16.2). Catalysed by tyrosine 3-monooxygenase: TH (108288724).
Step 2: 3,4-Dihydroxy-L-phenylalanine <=> Dopamine. 3,4-Dihydroxy-L-phenylalanine <=> Dopamine + CO2 (R02080, EC 4.1.1.28). Catalysed by aromatic-L-amino-acid/L-tryptophan decarboxylase: DDC (108296297).
Step 3: Dopamine <=> L-Noradrenaline. Dopamine + 2 Ascorbate + Oxygen <=> L-Noradrenaline + 2 Monodehydroascorbate + H2O (R02535, EC 1.14.17.1). Catalysed by dopamine beta-monooxygenase: DBH (108292306).
Step 4: L-Noradrenaline <=> L-Adrenaline. S-Adenosyl-L-methionine + L-Noradrenaline <=> S-Adenosyl-L-homocysteine + L-Adrenaline (R02533, EC 2.1.1.28). Catalysed by phenylethanolamine N-methyltransferase: PNMT (108281624).

Coenzyme A biosynthesis, pantothenate => CoA (module M00120, complete in this genome)
Step 1: Pantothenate <=> D-4'-Phosphopantothenate. ATP + Pantothenate <=> ADP + D-4'-Phosphopantothenate (R03018, EC 2.7.1.33). Catalysed by type II pantothenate kinase: PANK2 (108286783), PANK1 (108290349), PANK3 (108308597).
Step 2: D-4'-Phosphopantothenate <=> (R)-4'-Phosphopantothenoyl-L-cysteine. ATP + D-4'-Phosphopantothenate + L-Cysteine <=> AMP + Diphosphate + (R)-4'-Phosphopantothenoyl-L-cysteine (R04230, EC 6.3.2.51). Catalysed by phosphopantothenate---cysteine ligase (ATP): PPCS (108313384).
Step 3: (R)-4'-Phosphopantothenoyl-L-cysteine <=> Pantetheine 4'-phosphate. (R)-4'-Phosphopantothenoyl-L-cysteine <=> Pantetheine 4'-phosphate + CO2 (R03269, EC 4.1.1.36). Catalysed by phosphopantothenoylcysteine decarboxylase: PPCDC (108296980).
Step 4: Pantetheine 4'-phosphate <=> Dephospho-CoA. ATP + Pantetheine 4'-phosphate <=> Diphosphate + Dephospho-CoA (R03035, EC 2.7.7.3). Catalysed by phosphopantetheine adenylyltransferase / dephospho-CoA kinase: COASY (108289767).
Step 5: Dephospho-CoA <=> CoA. ATP + Dephospho-CoA <=> ADP + CoA (R00130, EC 2.7.1.24). Catalysed by phosphopantetheine adenylyltransferase / dephospho-CoA kinase: COASY.

Sphingosine biosynthesis (module M00099, complete in this genome)
Step 1: Palmitoyl-CoA <=> 3-Dehydrosphinganine. Palmitoyl-CoA + L-Serine <=> 3-Dehydrosphinganine + CoA + CO2 (R01281, EC 2.3.1.50). Catalysed by serine palmitoyltransferase: SPTLC3 (108295321), SPTLC1 (108304144), SPTLC2 (108304398).
Step 2: 3-Dehydrosphinganine <=> Sphinganine. Sphinganine + NADP+ <=> 3-Dehydrosphinganine + NADPH + H+ (R02978, EC 1.1.1.102). Catalysed by 3-dehydrosphinganine reductase: KDSR (108304608).
Step 3: Sphinganine <=> Dihydroceramide. Acyl-CoA + Sphinganine <=> CoA + Dihydroceramide (R06517, EC 2.3.1.291, 2.3.1.297, 2.3.1.298, 2.3.1.299). Catalysed by sphingoid base N-stearoyltransferase: CERS1 (108284623); sphingoid base N-palmitoyltransferase: 108297035, CERS5 (108316081); very-long-chain ceramide synthase: CERS4 (108283644), CERS2 (108316460); very-long-chain ceramide synthase / ultra-long-chain ceramide synthase: CERS3 (108296303).
Step 4: Dihydroceramide <=> N-Acylsphingosine. Dihydroceramide + 2 Ferrocytochrome b5 + Oxygen + 2 H+ <=> N-Acylsphingosine + 2 Ferricytochrome b5 + 2 H2O (R06519, EC 1.14.19.17). Catalysed by sphingolipid 4-desaturase/C4-monooxygenase: DEGS2 (108288953), DEGS1 (108302709).
Step 5: N-Acylsphingosine <=> Sphingosine. N-Acylsphingosine + H2O <=> Fatty acid + Sphingosine (R01494, EC 3.5.1.23). Catalysed by alkaline ceramidase: ACER2 (108284009), ACER1 (108304137); acid ceramidase: ASAH1 (108311996); neutral ceramidase: ASAH2 (108309839).

N-glycan precursor trimming (module M00073, complete in this genome)
Step 1: (Glc)3 (GlcNAc)2 (Man)9 (Asn)1 <=> (Glc)2 (GlcNAc)2 (Man)9 (Asn)1. H2O + G00009 <=> beta-D-Glucose + G00171 (R05979, EC 3.2.1.106). Catalysed by mannosyl-oligosaccharide glucosidase: MOGS (108289311), 108305664.
Step 2: (Glc)2 (GlcNAc)2 (Man)9 (Asn)1 <=> (Glc)1 (GlcNAc)2 (Man)9 (Asn)1. H2O + G00171 <=> D-Glucose + G00010 (R05980, EC 3.2.1.207). Catalysed by mannosyl-oligosaccharide alpha-1,3-glucosidase: GANAB (108286292).
Step 3: (Glc)1 (GlcNAc)2 (Man)9 (Asn)1 <=> (GlcNAc)2 (Man)9 (Asn)1. H2O + G00010 <=> D-Glucose + G00011 (R05981, EC 3.2.1.207). Catalysed by mannosyl-oligosaccharide alpha-1,3-glucosidase: GANAB.
Step 4: (GlcNAc)2 (Man)9 (Asn)1 <=> (GlcNAc)2 (Man)8 (Asn)1. H2O + G00011 <=> D-Mannose + G10694 (R06722, EC 3.2.1.209). Catalysed by endoplasmic reticulum Man9GlcNAc2 1,2-alpha-mannosidase: MAN1B1 (108287256).
Step 5: (GlcNAc)2 (Man)8 (Asn)1 <=> (GlcNAc)2 (Man)5 (Asn)1. G10694 + 3 H2O <=> G00012 + 3 D-Mannose (R12479, EC 3.2.1.113). Catalysed by mannosyl-oligosaccharide alpha-1,2-mannosidase: MAN1A2 (108301119), MAN1C1 (108308688), MAN1A1 (108312889).

Keratan sulfate degradation (module M00079, complete in this genome)
Step 1: Keratan sulfate <=> (Gal)2 (GlcNAc)2 (S)3. Reaction R07805. No gene is listed for this step.
Step 2: (Gal)2 (GlcNAc)2 (S)3 <=> (Gal)2 (GlcNAc)2 (S)2. G01945 + H2O <=> G01977 + Sulfate (R07806, EC 3.1.6.4). Catalysed by N-acetylgalactosamine-6-sulfatase: GALNS (108292811).
Step 3: (Gal)2 (GlcNAc)2 (S)2 <=> (Gal)1 (GlcNAc)2 (S)2. G01977 + H2O <=> G13073 + D-Galactose (R07807, EC 3.2.1.23). Catalysed by beta-galactosidase: GLB1 (108299428).
Step 4: (Gal)1 (GlcNAc)2 (S)2 <=> (Gal)1 (GlcNAc)2 (S)1. G13073 + H2O <=> G13074 + Sulfate (R07808, EC 3.1.6.14). Catalysed by N-acetylglucosamine-6-sulfatase: GNS.
Step 5: (Gal)1 (GlcNAc)2 (S)1 <=> (Gal)1 (GlcNAc)1 (S)1. G13074 + H2O <=> G01391 + N-Acetyl-D-glucosamine (R07809, EC 3.2.1.52). Catalysed by hexosaminidase: HEXB (108303712), HEXA (108317524).
